Vitamin B6 metabolism in an organism or community that the file does not name
Subsystem of reconstructor (mishakula-group/BioEMMA_article), a genome-scale metabolic model of an organism or community that the file does not name. It holds 15 reactions and 17 genes.
The model file names no subsystems; reactions are grouped by the subsystem or pathway that their identifiers have in BiGG, VMH, KEGG or MetaCyc, so a group may be only a fragment of its pathway.

1. 2.7.1.35 (Plastidal) (rxn38692_c), EC 2.7.1.-
   Pyridoxol + ATP <-> Pyridoxine phosphate + ADP + H+  (cytosol)
   Genes: eoi:ECO111_2106 or eco:b2418 or rsk:RSKD131_0231

2. 1.4.3.5 (Plastidal) (rxn38693_c)
   O2 + Pyridoxine phosphate -> Pyridoxal phosphate + H2O2  (cytosol)
   Genes: eco:b1638

3. Rxnbwi-11.D (rxn38691_c), EC 2.7.1.35
   Pyridoxal + ATP <-> Pyridoxal phosphate + ADP + H+  (cytosol)
   Genes: eoi:ECO111_2106 or eco:b2418 or rsk:RSKD131_0231

4. 2.7.1.35 (Plastidal) (rxn38694_c)
   PM + ATP <-> Pyridoxamine phosphate + ADP + H+  (cytosol)
   Genes: eoi:ECO111_2106 or eco:b2418 or rsk:RSKD131_0231

5. 1.4.3.5 (Plastidal) (rxn31960_c)
   H2O + O2 + Pyridoxamine phosphate -> NH3 + Pyridoxal phosphate + H2O2  (cytosol)
   Genes: eco:b1638

6. O-Phospho-4-hydroxy-L-threonine:2-oxoglutarate aminotransferase (rxn03445_c), EC 2.6.1.52
   4-(Phosphonooxy)-threonine + 2-Oxoglutarate <-> 2-Oxo-3-hydroxy-4-phosphobutanoate + L-Glutamate  (cytosol)
   Genes: eco:b0907

7. 4-phospho-D-erythronate:NAD+ 2-oxidoreductase (rxn02939_c), EC 1.1.1.290
   NAD + 4-Phosphoerythronate <-> NADH + H+ + 2-Oxo-3-hydroxy-4-phosphobutanoate  (cytosol)
   Genes: eco:b2320

8. Pyridoxine:oxygen oxidoreductase (deaminating) (rxn01252_c), EC 1.1.3.12, 1.4.3.5
   O2 + Pyridoxol -> H2O2 + Pyridoxal  (cytosol)
   Genes: eco:b1638

9. PYRIDOXINE-4-DEHYDROGENASE-RXN (rxn38275_c), EC 1.1.1.65
   NADP + Pyridoxol <-> NADPH + H+ + Pyridoxal  (cytosol)
   Genes: bur:Bcep18194_B2855 or hao:PCC7418_2414 or eco:b1406 or rru:Rru_A1059

10. Pyridoxamine:oxygen oxidoreductase (deaminating) (rxn01251_c), EC 1.4.3.5
   H2O + O2 + PM -> NH3 + H2O2 + Pyridoxal  (cytosol)
   Genes: eco:b1638

11. D-erythrose 4-phosphate:NAD+ oxidoreductase (rxn01331_c), EC 1.2.1.72
   H2O + NAD + D-Erythrose4-phosphate <-> 4-Phosphoerythronate + NADH + 2 H+  (cytosol)
   Genes: eco:b2927

12. O-Phospho-4-hydroxy-L-threonine phospho-lyase (adding water) (rxn03446_c), EC 4.2.3.1
   H2O + 4-(Phosphonooxy)-threonine -> 4-Hydroxy-L-threonine + Phosphate  (cytosol)
   Genes: chyo:CHH_0674 or eco:b0004

13. NAD-dependent threonine 4-phosphate dehydrogenase (rxn03951_c), EC 1.1.1.262
   NAD + 4-(Phosphonooxy)-threonine <-> 2-Amino-3-oxo-4-phosphonooxybutyrate + NADH + H+  (cytosol)
   Genes: eco:b0052 or rhj:HZY79_12550

14. rxn05116 (rxn05116_c)
   H+ + 2-Amino-3-oxo-4-phosphonooxybutyrate -> CO2 + 3-Amino-2-oxopropyl phosphate  (cytosol)
   Genes: eco:b0052 or rhj:HZY79_12550

15. pyridoxine 5'-phosphate synthase (rxn04070_c), EC 2.6.99.2
   1-deoxy-D-xylulose5-phosphate + 3-Amino-2-oxopropyl phosphate -> 2 H2O + Phosphate + H+ + Pyridoxine phosphate  (cytosol)
   Genes: eco:b2564 or ctt:CtCNB1_0984

Genes: eoi:ECO111_2106, eco:b2418, rsk:RSKD131_0231, eco:b0907, eco:b1638, bur:Bcep18194_B2855, hao:PCC7418_2414, eco:b1406, rru:Rru_A1059, eco:b2927, eco:b2320, chyo:CHH_0674, eco:b0004, eco:b2564, ctt:CtCNB1_0984, eco:b0052, rhj:HZY79_12550